Glycine, serine and threonine metabolism in Corynebacterium aurimucosum 1237 CAUR
Subsystem of EMBL GEMs Corynebacterium aurimucosum 1237 CAUR, a genome-scale metabolic model of Corynebacterium aurimucosum 1237 CAUR. It holds 3 reactions and 3 genes.
The model file names no subsystems; reactions are grouped by the subsystem or pathway that their identifiers have in BiGG, VMH, KEGG or MetaCyc, so a group may be only a fragment of its pathway.

reaction | equation | compartment | EC | gene rule | PMID
BETALDHx: Betaine-aldehyde dehydrogenase | Betaine aldehyde + H2O + NAD+ -> Glycine betaine + 2 H+ + NADH | cytosol | 1.2.1.8 | WP_049358970.1 | -
CYS: L-cysteine | Hydrogen sulfide + L-Serine -> L-Cysteine + H2O | cytosol | 4.2.1.22 | WP_080971156.1 | -
GCCa: Glycine-cleavage complex | Glycine + H+ + Lipoylprotein -> CO2 + S Aminomethyldihydrolipoylprotein | cytosol | 1.4.4.2 | WP_049361292.1 | -

Genes: WP_049358970.1, WP_080971156.1, WP_049361292.1